OptFlux repository model iIT341: Glyoxylate Metabolism
Organism: Helicobacter pylori 26695
1 reaction and 1 gene.

1. L-4-hydroxyglutamate semialdehyde dehydrogenase, mitochondrial, EC 1.5.1.12
   L-4-Hydroxyglutamate semialdehyde + H2O + NAD+ <-> L-erythro-4-Hydroxyglutamate + 2 H+ + NADH  (cytosol)
   Genes: HP0056